Arginine and proline metabolism in Salmonella enterica subsp enterica serovar Tennessee str CDC07 0191
Subsystem of AGORA2 Salmonella enterica subsp enterica serovar Tennessee str CDC07 0191, a genome-scale metabolic model of Salmonella enterica subsp enterica serovar Tennessee str CDC07 0191, version 2.01. It holds 33 reactions and 31 genes.

- 5-Deoxyadenosine + H2O => 5-deoxyribose + Adenine in the cytosol. 5-deoxyadenosine nuclosidase, no gene assigned.
- N(2)-acetyl-L-ornithine + 2-Oxoglutarate <=> 2-acetamido-5-oxopentanoate + L-glutamate in the cytosol. acetylornithine transaminase (EC 2.6.1.11), encoded by 573395.3.2915_7.peg. MetaNetX MNXR30610.
- ATP + L-glutamate => ADP + L-Glutamate 5-phosphate in the cytosol. glutamate 5-kinase (EC 2.7.2.11), encoded by 573395.3.4003.peg. MetaNetX MNXR32778.
- L-Glutamate 5-phosphate + H+ + NADPH <=> L-Glutamate 5-semialdehyde + NADP+ + phosphate in the cytosol. Glutamate-5-semialdehyde dehydrogenase, reversible (EC 1.2.1.41), encoded by 573395.3.4002.peg. MetaNetX MNXR2454.
- N(2)-acetyl-L-ornithine + L-glutamate <=> N-acetyl-L-glutamate(2-) + Ornithine in the cytosol. ornithine transacetylase (EC 2.3.1.35), encoded by 573395.3.2914.peg. MetaNetX MNXR32051.
- N-acetyl-L-glutamate(2-) + ATP => N-acetyl-L-gamma-glutamyl phosphate(3-) + ADP in the cytosol. acetylglutamate kinase (EC 2.7.2.8), encoded by Z027_RS0122550. MetaNetX MNXR382.
- S-Adenosyl-L-methionine + H+ => S-Adenosylmethioninamine + CO2 in the cytosol. Adenosylmethionine Decarboxylase (EC 4.1.1.50), encoded by Z027_RS0119160. Rhea 15984; KEGG R00178; MetaNetX MNXR95455.
- Allophanate + H2O + 3 H+ => 2 CO2 + 2 Ammonium in the cytosol. allophanate hydrolase (EC 3.5.1.54), encoded by Z027_RS0116290 and Z027_RS0116285. MetaNetX MNXR81667.
- 4-Guanidinobutanamide + H2O => 4-Guanidinobutanoate + Ammonium in the cytosol. amidase (EC 3.5.1.4), encoded by Z027_RS0118285. MetaNetX MNXR81677.
- H2O + 2-Phenylacetamide => Ammonium + phenylacetate in the cytosol. amidase (EC 3.5.1.4), encoded by Z027_RS0118285. MetaNetX MNXR81678.
- Acetamide + H2O => Acetate + Ammonium in the cytosol. amidase (EC 3.5.1.4), encoded by Z027_RS0118285. MetaNetX MNXR81680.
- Acrylamide + H2O => acrylate + Ammonium in the cytosol. amidase (EC 3.5.1.4), encoded by Z027_RS0118285. MetaNetX MNXR81681.
- L-arginine + H2O => L-citrulline + Ammonium in the cytosol. Arginine deiminase (EC 3.5.3.6), encoded by Z027_RS0120735. MetaNetX MNXR81722.
- L-arginine + H+ => agmatinium(2+) + CO2 in the cytosol. arginine decarboxylase (EC 4.1.1.19), encoded by Z027_RS0121660 or Z027_RS0104345. MetaNetX MNXR778.
- agmatinium(2+) + H2O => Putrescine + Urea in the cytosol. agmatinase (EC 3.5.3.11), encoded by Z027_RS0104390. MetaNetX MNXR558.
- 2-Oxoglutarate + Putrescine => 4-Aminobutanal + L-glutamate in the cytosol. Putrescine Transaminase (EC 2.6.1.29), encoded by Z027_RS0103640. MetaNetX MNXR32288.
- L-arginine + Succinyl-CoA => CoA + H+ + N2-Succinyl-L-arginine in the cytosol. Arginine succinyltransferase (EC 2.3.1.109), encoded by Z027_RS0113730. MetaNetX MNXR879.
- 2 H2O + 2 H+ + N2-Succinyl-L-arginine => CO2 + 2 Ammonium + N2-Succinyl-L-ornithine in the cytosol. Succinylarginine dihydrolase (EC 2.6.1.69), encoded by Z027_RS0113720. MetaNetX MNXR84149.
- 2-Oxoglutarate + N2-Succinyl-L-ornithine => L-glutamate + N2-Succinyl-L-glutamate 5-semialdehyde in the cytosol. Succinylornithine transaminase (EC 2.6.1.81), encoded by Z027_RS0113735. MetaNetX MNXR32423.
- H2O + NAD+ + N2-Succinyl-L-glutamate 5-semialdehyde => 2 H+ + NADH + N2-Succinyl-L-glutamate in the cytosol. Succinylglutamic semialdehyde dehydrogenase (EC 1.2.1.71), encoded by Z027_RS0113725. MetaNetX MNXR4831.
- H2O + N2-Succinyl-L-glutamate => L-glutamate + Succinate in the cytosol. Succinylglutamate desuccinylase (EC 3.5.1.96), encoded by Z027_RS0113715. MetaNetX MNXR32394.
- ATP + CO2 + Ammonium <=> ADP + Carbamoyl phosphate + 2 H+ in the cytosol. Carbamate kinase (EC 2.7.2.2), encoded by Z027_RS0117215 or Z027_RS0120740. MetaNetX MNXR81878.
- 2-Oxoglutarate + erythro-4-hydroxy-L-glutamate(1-) => 4-hydroxy-2-oxoglutarate(2-) + L-glutamate in the cytosol. L-Erythro-4-Hydroxyglutamate:2-Oxoglutarate Aminotransferase (EC 2.6.1.1), encoded by Z027_RS0115080. MetaNetX MNXR33771.
- 4-hydroxy-2-oxoglutarate(2-) <=> glyoxylate + Pyruvate in the cytosol. 2-dehydro-3-deoxy-phosphogluconate aldolase (EC 4.1.2.14), encoded by (Z027_RS0110735 or Z027_RS0120840 or Z027_RS0100670) and Z027_RS0110735. MetaNetX MNXR1487.
- 5-Methylthioadenosine + H2O => 5-Methylthio-D-ribose + Adenine in the cytosol. methylthioadenosine nucleosidase (EC 3.2.2.16), encoded by Z027_RS0118915 and Z027_RS0118915. MetaNetX MNXR3638.
- NADP+ + L-proline <=> 1-Pyrroline-5-carboxylate + 2 H+ + NADPH in the cytosol. L-ProlineNADP+ 5-oxidoreductase (EC 1.5.1.2), encoded by Z027_RS0117940. MetaNetX MNXR7299.
- NAD+ + L-proline => 1-Pyrroline-5-carboxylate + 2 H+ + NADH in the cytosol. L-ProlineNAD+ 5-Oxidoreductase (EC 1.5.1.2, 1.5.99.8), encoded by Z027_RS0117940. Rhea 14108; KEGG R01248; MetaNetX MNXR102303.
- FAD + L-proline => 1-Pyrroline-5-carboxylate + FADH2 + H+ in the cytosol. Proline Dehydrogenase (EC 1.5.-.-, 1.5.99.8), encoded by Z027_RS24730 or Z027_RS0114700. KEGG R10507; MetaNetX MNXR103187.
- trans-4-hydroxy-L-proline + FAD <=> L-1-Pyrroline-3-hydroxy-5-carboxylate + FADH2 + H+ in the cytosol. Proline dehydrogenase (trans-4-Hydroxy-L-proline) (EC 1.5.99.8), encoded by Z027_RS24730 or Z027_RS0114700. MetaNetX MNXR85051.
- Glutathionylspermidine + H2O => Reduced glutathione + Spermidine in the cytosol. Glutathionylspermidine amidase (EC 3.5.1.78), encoded by Z027_RS0104040. MetaNetX MNXR2822.
- ATP + Reduced glutathione + Spermidine => ADP + Glutathionylspermidine + H+ + phosphate in the cytosol. Glutathionylspermidine synthetase (EC 6.3.1.8), encoded by Z027_RS0104040. MetaNetX MNXR2823.
- Acetyl-CoA + Spermidine => N(1)-acetylspermidinium(2+) + CoA + H+ in the cytosol. Spermidine acetyltransferase (EC 2.3.1.57), encoded by Z027_RS0112725. MetaNetX MNXR104491.
- Acetyl-CoA + Spermidine => CoA + H+ + N(8)-acetylspermidinium(2+) in the cytosol. Spermidine acetyltransferase (N8) (EC 2.3.1.57, 2.6.1.29), encoded by Z027_RS0112725. MetaNetX MNXR104492.